Pathway: Monobactam biosynthesis - Picosynechococcus sp. PCC 7003
KEGG pathway syl00261
Organism: Picosynechococcus sp. PCC 7003 (Prokaryotes > Bacteria > Cyanobacteriota > Picosynechococcus)
Derived from the reference map by orthology, which does not show that the pathway is active here.
Class: Metabolism > Biosynthesis of other secondary metabolites

## Reactions
* L-Aspartate => 4-Phospho-L-aspartate. ATP + L-Aspartate <=> ADP + 4-Phospho-L-aspartate (R00480, EC 2.7.2.4). Catalysed by aspartate kinase: AWQ21_06325.
* Sulfate => Adenylyl sulfate. ATP + Sulfate <=> Diphosphate + Adenylyl sulfate (R00529, EC 2.7.7.4). Catalysed by sulfate adenylyltransferase: AWQ21_06820.
* Pyruvate + L-Aspartate 4-semialdehyde => (2S,4S)-4-Hydroxy-2,3,4,5-tetrahydrodipicolinate. L-Aspartate 4-semialdehyde + Pyruvate <=> (2S,4S)-4-Hydroxy-2,3,4,5-tetrahydrodipicolinate + H2O (R10147, EC 4.3.3.7). Catalysed by 4-hydroxy-tetrahydrodipicolinate synthase: AWQ21_06290.
* (2S,4S)-4-Hydroxy-2,3,4,5-tetrahydrodipicolinate => 2,3,4,5-Tetrahydrodipicolinate. 2,3,4,5-Tetrahydrodipicolinate + NAD+ + H2O <=> (2S,4S)-4-Hydroxy-2,3,4,5-tetrahydrodipicolinate + NADH + H+ (R04198, EC 1.17.1.8). Catalysed by 4-hydroxy-tetrahydrodipicolinate reductase: AWQ21_05220.
* (2S,4S)-4-Hydroxy-2,3,4,5-tetrahydrodipicolinate => 2,3,4,5-Tetrahydrodipicolinate. 2,3,4,5-Tetrahydrodipicolinate + NADP+ + H2O <=> (2S,4S)-4-Hydroxy-2,3,4,5-tetrahydrodipicolinate + NADPH + H+ (R04199, EC 1.17.1.8). Catalysed by 4-hydroxy-tetrahydrodipicolinate reductase: AWQ21_05220.

## Other genes on the map
* AWQ21_06285: aspartate-semialdehyde dehydrogenase [K00133; EC 1.2.1.11]
